Transport in Arthrobacter sp. Leaf145 (part 1 of 2)
Subsystem of Arthrobacter_sp__Leaf145_SEED_model (roschlec/phdproject), a genome-scale metabolic model of Arthrobacter sp. Leaf145. It holds 136 reactions and 168 genes.
The model file names no subsystems; reactions are grouped by the subsystem or pathway that their identifiers have in BiGG, VMH, KEGG or MetaCyc, so a group may be only a fragment of its pathway.

reaction | equation | compartment | EC | gene rule | PMID
nitrite transport in via proton symport reversible | H+ [extracellular_0] + Nitrite [extracellular_0] <-> H+ [cytosol_0] + Nitrite [cytosol_0] | several | - | fig|1736274.4.peg.2476 | -
Nitrate reductase (Menaquinol-8) | 2 H+ [cytosol_0] + Nitrate [cytosol_0] + Menaquinol 8 [cytosol_0] <-> H2O [cytosol_0] + 2 H+ [extracellular_0] + Nitrite [cytosol_0] + Menaquinone 8 [cytosol_0] | several | - | (fig|1736274.4.peg.2447 or fig|1736274.4.peg.2474 or fig|1736274.4.peg.2466) or fig|1736274.4.peg.2475 | -
NADH dehydrogenase (menaquinone-8 & 2 protons) | NADH [cytosol_0] + 3 H+ [cytosol_0] + Menaquinone 8 [cytosol_0] -> NAD [cytosol_0] + 2 H+ [extracellular_0] + Menaquinol 8 [cytosol_0] | several | 1.6.5.3 | fig|1736274.4.peg.3295 | -
cytochrome oxidase bd (menaquinol-8: 2 protons) | 0.5 O2 [cytosol_0] + 2 H+ [cytosol_0] + Menaquinol 8 [cytosol_0] -> H2O [cytosol_0] + 2 H+ [extracellular_0] + Menaquinone 8 [cytosol_0] | several | - | fig|1736274.4.peg.2976 or fig|1736274.4.peg.4049 or fig|1736274.4.peg.2975 or fig|1736274.4.peg.4048 or fig|1736274.4.peg.2285 | -
hydrogenase (ubiquinone-8: 2 protons) | 2 H+ [cytosol_0] + H2 [cytosol_0] + Ubiquinone-8 [cytosol_0] -> 2 H+ [extracellular_0] + Ubiquinol-8 [cytosol_0] | several | 1.18.99.1 | unknown genes and fig|1736274.4.peg.4049 and unknown genes | -
L-methionine R-oxide transport via ABC system | H2O [cytosol_0] + ATP [cytosol_0] + L-methionine R-oxide [extracellular_0] -> ADP [cytosol_0] + Phosphate [cytosol_0] + H+ [cytosol_0] + L-methionine R-oxide [cytosol_0] | several | - | unknown gene and fig|1736274.4.peg.1049 and fig|1736274.4.peg.1047 | -
Lead (Pb+2) ABC transporter | H2O [cytosol_0] + ATP [cytosol_0] + Pb [cytosol_0] -> ADP [cytosol_0] + Phosphate [cytosol_0] + H+ [cytosol_0] + Pb [extracellular_0] | several | - | fig|1736274.4.peg.1917 or fig|1736274.4.peg.3189 | -
glycine transport in/out via proton symport | Glycine [extracellular_0] + H+ [extracellular_0] <-> Glycine [cytosol_0] + H+ [cytosol_0] | several | 2.A.3.1.- | fig|1736274.4.peg.2031 or fig|1736274.4.peg.1410 or fig|1736274.4.peg.121 | -
arsenobetaine transport in via proton symport | H+ [extracellular_0] + ARSENOBETAINE [extracellular_0] <-> H+ [cytosol_0] + ARSENOBETAINE [cytosol_0] | several | - | fig|1736274.4.peg.1797 | -
oligopeptide transporting ATPase | H2O [cytosol_0] + ATP [cytosol_0] + L-alanylglycine [extracellular_0] -> ADP [cytosol_0] + Phosphate [cytosol_0] + H+ [cytosol_0] + L-alanylglycine [cytosol_0] | several | 3.6.3.23, 3.A.1.5.- | (fig|1736274.4.peg.3219 or fig|1736274.4.peg.1390 or fig|1736274.4.peg.2004) or (fig|1736274.4.peg.654 or fig|1736274.4.peg.1576) or (fig|1736274.4.peg.3223 or fig|1736274.4.peg.541 or fig|1736274.4.peg.856) or (fig|1736274.4.peg.652 or fig|1736274.4.peg.2001 or fig|1736274.4.peg.1574) | -
Dipeptide transport via ABC system (ala-thr) | H2O [cytosol_0] + ATP [cytosol_0] + ala-L-Thr-L [extracellular_0] -> ADP [cytosol_0] + Phosphate [cytosol_0] + H+ [cytosol_0] + ala-L-Thr-L [cytosol_0] | several | 3.A.1.5.- | (fig|1736274.4.peg.2004 or fig|1736274.4.peg.1390 or fig|1736274.4.peg.3219) or (fig|1736274.4.peg.1576 or fig|1736274.4.peg.654) or (fig|1736274.4.peg.856 or fig|1736274.4.peg.541 or fig|1736274.4.peg.3223) or (fig|1736274.4.peg.652 or fig|1736274.4.peg.2001 or fig|1736274.4.peg.1574) | -
phosphate ABC transporter permease protein | PPi [cytosol_0] + H+ [cytosol_0] -> PPi [extracellular_0] + H+ [extracellular_0] | several | - | fig|1736274.4.peg.1686 or fig|1736274.4.peg.2808 | -
Dipeptide transport via ABC system (ala-glu) | H2O [cytosol_0] + ATP [cytosol_0] + ala-L-glu-L [extracellular_0] -> ADP [cytosol_0] + Phosphate [cytosol_0] + H+ [cytosol_0] + ala-L-glu-L [cytosol_0] | several | 3.A.1.5.- | (fig|1736274.4.peg.2004 or fig|1736274.4.peg.3219 or fig|1736274.4.peg.1390) or (fig|1736274.4.peg.1576 or fig|1736274.4.peg.654) or (fig|1736274.4.peg.541 or fig|1736274.4.peg.3223 or fig|1736274.4.peg.856) or (fig|1736274.4.peg.1574 or fig|1736274.4.peg.2001 or fig|1736274.4.peg.652) | -
salicin transport via PEP:Pyr PTS | Phosphoenolpyruvate [cytosol_0] + Salicin [extracellular_0] <-> Pyruvate [cytosol_0] + Salicin-6P [cytosol_0] | several | - | (fig|1736274.4.peg.3818 or fig|1736274.4.peg.2026) and unknown gene and fig|1736274.4.peg.2027 and unknown genes | -
D-glucosamine transport via PEP:Pyr PTS | Phosphoenolpyruvate [cytosol_0] + GLUM [extracellular_0] <-> Pyruvate [cytosol_0] + D-Glucosamine phosphate [cytosol_0] | several | - | fig|1736274.4.peg.2027 and (fig|1736274.4.peg.3818 or fig|1736274.4.peg.2026) | -
D-fructose transport via PEP:Pyr PTS | Phosphoenolpyruvate [cytosol_0] + D-Fructose [extracellular_0] <-> Pyruvate [cytosol_0] + D-fructose-1-phosphate [cytosol_0] | several | - | (fig|1736274.4.peg.3819 or fig|1736274.4.peg.489) and (fig|1736274.4.peg.3818 or fig|1736274.4.peg.2026) and (fig|1736274.4.peg.489 or fig|1736274.4.peg.3819) and (fig|1736274.4.peg.489 or fig|1736274.4.peg.3819) and fig|1736274.4.peg.2027 | -
mannitol transport via PEP:Pyr PTS | Phosphoenolpyruvate [cytosol_0] + D-Mannitol [extracellular_0] <-> Pyruvate [cytosol_0] + D-mannitol-1-phosphate [cytosol_0] | several | - | fig|1736274.4.peg.2027 and (fig|1736274.4.peg.2026 or fig|1736274.4.peg.3818) and fig|1736274.4.peg.2029 and fig|1736274.4.peg.2029 and fig|1736274.4.peg.2029 | -
maltose transport via PEP:Pyr PTS | Phosphoenolpyruvate [cytosol_0] + Maltose [extracellular_0] <-> Pyruvate [cytosol_0] + maltose-6-phosphate [cytosol_0] | several | - | (fig|1736274.4.peg.2026 or fig|1736274.4.peg.3818) and unknown genes and fig|1736274.4.peg.2027 | -
sucrose transport via PEP:Pyr PTS | Phosphoenolpyruvate [cytosol_0] + Sucrose [extracellular_0] <-> Pyruvate [cytosol_0] + 6-Phosphosucrose [cytosol_0] | several | - | unknown gene and fig|1736274.4.peg.2027 and unknown gene and (fig|1736274.4.peg.2026 or fig|1736274.4.peg.3818) | -
Galactitol transport via PEP:Pyr PTS | Phosphoenolpyruvate [cytosol_0] + Dulcose [extracellular_0] <-> Pyruvate [cytosol_0] + Galactitol 1-phosphate [cytosol_0] | several | - | fig|1736274.4.peg.2027 and unknown genes and (fig|1736274.4.peg.3818 or fig|1736274.4.peg.2026) and unknown gene | -
N-Acetyl-D-glucosamine transport via PEP:Pyr PTS | Phosphoenolpyruvate [cytosol_0] + N-Acetyl-D-glucosamine [extracellular_0] <-> Pyruvate [cytosol_0] + N-Acetyl-D-glucosamine 6-phosphate [cytosol_0] | several | - | fig|1736274.4.peg.2027 and unknown gene and (fig|1736274.4.peg.2026 or fig|1736274.4.peg.3818) and unknown gene | -
arbutin transport via PEP:Pyr PTS | Phosphoenolpyruvate [cytosol_0] + Ursin [extracellular_0] <-> Pyruvate [cytosol_0] + Arbutin-6P [cytosol_0] | several | - | unknown genes and fig|1736274.4.peg.2027 and unknown gene and (fig|1736274.4.peg.2026 or fig|1736274.4.peg.3818) | -
D-sorbitol transport via PEP:Pyr PTS | Phosphoenolpyruvate [cytosol_0] + Sorbitol [extracellular_0] <-> Pyruvate [cytosol_0] + Sorbitol 6-phosphate [cytosol_0] | several | - | unknown genes and (fig|1736274.4.peg.2026 or fig|1736274.4.peg.3818) and unknown gene and fig|1736274.4.peg.2027 | -
D-mannose transport via PEP:Pyr PTS | Phosphoenolpyruvate [cytosol_0] + D-Mannose [extracellular_0] <-> Pyruvate [cytosol_0] + D-mannose-6-phosphate [cytosol_0] | several | - | fig|1736274.4.peg.2027 and unknown gene and (fig|1736274.4.peg.3818 or fig|1736274.4.peg.2026) and unknown genes | -
D glucose transport via PEP Pyr PTS | D-Glucose [extracellular_0] + Phosphoenolpyruvate [cytosol_0] <-> Pyruvate [cytosol_0] + D-glucose-6-phosphate [cytosol_0] | several | - | unknown gene and fig|1736274.4.peg.2027 and unknown genes and (fig|1736274.4.peg.3818 or fig|1736274.4.peg.2026) | -
trehalose transport via PEP:Pyr PTS | Phosphoenolpyruvate [cytosol_0] + TRHL [extracellular_0] <-> Pyruvate [cytosol_0] + Trehalose 6-phosphate [cytosol_0] | several | - | unknown gene and (fig|1736274.4.peg.3818 or fig|1736274.4.peg.2026) and unknown gene and fig|1736274.4.peg.2027 | -
Cadmium translocating P type ATPase | H2O [cytosol_0] + ATP [cytosol_0] + Cd2+ [cytosol_0] -> ADP [cytosol_0] + Phosphate [cytosol_0] + H+ [cytosol_0] + Cd2+ [extracellular_0] | several | 3.6.3.3, 3.6.3.46, 3.A.3.-.- | fig|1736274.4.peg.3189 or fig|1736274.4.peg.1917 | -
cadminum transport out via antiport | H+ [extracellular_0] + K+ [extracellular_0] + Cd2+ [cytosol_0] <-> H+ [cytosol_0] + K+ [cytosol_0] + Cd2+ [extracellular_0] | several | - | fig|1736274.4.peg.1822 or fig|1736274.4.peg.1843 | -
ATP phosphohydrolase disaccharide importing | H2O [cytosol_0] + ATP [cytosol_0] + LACT [extracellular_0] -> ADP [cytosol_0] + Phosphate [cytosol_0] + H+ [cytosol_0] + LACT [cytosol_0] | several | 3.6.3.18 | (fig|1736274.4.peg.79 or fig|1736274.4.peg.84) and (fig|1736274.4.peg.85 or fig|1736274.4.peg.80) and (fig|1736274.4.peg.83 or fig|1736274.4.peg.2280) | -
ATP phosphohydrolase glycerol 3 phosphate importing | H2O [cytosol_0] + ATP [cytosol_0] + Glycerol-3-phosphate [extracellular_0] -> ADP [cytosol_0] + Phosphate [cytosol_0] + H+ [cytosol_0] + Glycerol-3-phosphate [cytosol_0] | several | 3.6.3.20, 7.6.2.j | fig|1736274.4.peg.1995 or (fig|1736274.4.peg.214 or fig|1736274.4.peg.429 or fig|1736274.4.peg.1839) or (fig|1736274.4.peg.431 or fig|1736274.4.peg.1837) | -
H2Ot5 | H2O [cytosol_0] -> H2O [extracellular_0] | several | - | unknown gene | -
Naglutamate symport | L-Glutamate [extracellular_0] + Na+ [extracellular_0] <-> L-Glutamate [cytosol_0] + Na+ [cytosol_0] | several | - | fig|1736274.4.peg.2483 | -
GLUt2 | L-Glutamate [extracellular_0] + H+ [extracellular_0] <-> L-Glutamate [cytosol_0] + H+ [cytosol_0] | several | - | fig|1736274.4.peg.2483 | -
NAD(P) transhydrogenase | NADH [cytosol_0] + NADP [cytosol_0] + 2 H+ [extracellular_0] <-> NAD [cytosol_0] + NADPH [cytosol_0] + 2 H+ [cytosol_0] | several | 1.6.1.1 | fig|1736274.4.peg.1465 and fig|1736274.4.peg.1466 | -
nonpolar amino acid transporting ATPase | H2O [cytosol_0] + ATP [cytosol_0] + L-Leucine [extracellular_0] -> ADP [cytosol_0] + Phosphate [cytosol_0] + H+ [cytosol_0] + L-Leucine [cytosol_0] | several | 3.6.3.22 | fig|1736274.4.peg.2366 or fig|1736274.4.peg.2364 or fig|1736274.4.peg.2368 or fig|1736274.4.peg.2367 or fig|1736274.4.peg.2369 | -
oligopeptide transporting ATPase | H2O [cytosol_0] + ATP [cytosol_0] + Cys-Gly [extracellular_0] -> ADP [cytosol_0] + Phosphate [cytosol_0] + H+ [cytosol_0] + Cys-Gly [cytosol_0] | several | 3.6.3.23, 3.A.1.5.- | (fig|1736274.4.peg.3219 or fig|1736274.4.peg.1390 or fig|1736274.4.peg.2004) or (fig|1736274.4.peg.654 or fig|1736274.4.peg.1576) or (fig|1736274.4.peg.856 or fig|1736274.4.peg.3223 or fig|1736274.4.peg.541) or (fig|1736274.4.peg.652 or fig|1736274.4.peg.2001 or fig|1736274.4.peg.1574) | -
Ammonia transport via diffusion | NH3 [extracellular_0] <-> NH3 [cytosol_0] | several | - | fig|1736274.4.peg.910 or fig|1736274.4.peg.1026 | -
arginine/ornithine antiporter | L-Arginine [extracellular_0] + Ornithine [cytosol_0] <-> L-Arginine [cytosol_0] + Ornithine [extracellular_0] | several | - | fig|1736274.4.peg.2022 or fig|1736274.4.peg.4109 or fig|1736274.4.peg.1172 or fig|1736274.4.peg.2083 or fig|1736274.4.peg.3203 | -
ARGt2 | L-Arginine [extracellular_0] + H+ [extracellular_0] <-> L-Arginine [cytosol_0] + H+ [cytosol_0] | several | - | fig|1736274.4.peg.1259 or fig|1736274.4.peg.3523 | -
nickel transport via ABC system | H2O [cytosol_0] + ATP [cytosol_0] + Ni2+ [extracellular_0] -> ADP [cytosol_0] + Phosphate [cytosol_0] + H+ [cytosol_0] + Ni2+ [cytosol_0] | several | 3.6.3.24, 7.2.2.i | fig|1736274.4.peg.1668 | -
hexanesulfonate transport via ABC system | H2O [cytosol_0] + ATP [cytosol_0] + hexanesulfonate [extracellular_0] -> ADP [cytosol_0] + Phosphate [cytosol_0] + H+ [cytosol_0] + hexanesulfonate [cytosol_0] | several | - | unknown gene and fig|1736274.4.peg.1176 and unknown gene | -
oligopeptide transporting ATPase | H2O [cytosol_0] + ATP [cytosol_0] + Gly-Met [extracellular_0] -> ADP [cytosol_0] + Phosphate [cytosol_0] + H+ [cytosol_0] + Gly-Met [cytosol_0] | several | 3.6.3.23, 3.A.1.5.- | (fig|1736274.4.peg.1390 or fig|1736274.4.peg.3219 or fig|1736274.4.peg.2004) or (fig|1736274.4.peg.654 or fig|1736274.4.peg.1576) or (fig|1736274.4.peg.856 or fig|1736274.4.peg.3223 or fig|1736274.4.peg.541) or (fig|1736274.4.peg.1574 or fig|1736274.4.peg.652 or fig|1736274.4.peg.2001) | -
phosphate transporting ATPase | H2O [cytosol_0] + ATP [cytosol_0] + Phosphate [extracellular_0] <-> ADP [cytosol_0] + 2 Phosphate [cytosol_0] + H+ [cytosol_0] | several | 3.6.3.27, 3.A.1.7.-, 7.3.2.1 | fig|1736274.4.peg.1693 and fig|1736274.4.peg.1694 and fig|1736274.4.peg.1692 and fig|1736274.4.peg.1695 | -
nonpolar amino acid transporting ATPase | H2O [cytosol_0] + ATP [cytosol_0] + L-Methionine [extracellular_0] -> ADP [cytosol_0] + Phosphate [cytosol_0] + L-Methionine [cytosol_0] + H+ [cytosol_0] | several | 3.6.3.22 | unknown gene and fig|1736274.4.peg.1049 and fig|1736274.4.peg.1047 | -
cytochrome oxidase bo3 (ubiquinol-8: 2.5 protons) | 0.5 O2 [cytosol_0] + 2.5 H+ [cytosol_0] + Ubiquinol-8 [cytosol_0] -> H2O [cytosol_0] + 2.5 H+ [extracellular_0] + Ubiquinone-8 [cytosol_0] | several | - | (fig|1736274.4.peg.4048 and fig|1736274.4.peg.4049) or (unknown gene and fig|1736274.4.peg.2285 and unknown genes and fig|1736274.4.peg.2975 and fig|1736274.4.peg.2976 and unknown genes | -
FE3t4 | fe3 [extracellular_0] -> fe3 [cytosol_0] | several | - | fig|1736274.4.peg.294 and fig|1736274.4.peg.293 | -
ATP phosphohydrolase polar amino acid importing | H2O [cytosol_0] + ATP [cytosol_0] + L-Histidine [extracellular_0] -> ADP [cytosol_0] + Phosphate [cytosol_0] + H+ [cytosol_0] + L-Histidine [cytosol_0] | several | 3.6.3.21 | fig|1736274.4.peg.2068 | -
oligopeptide transporting ATPase | H2O [cytosol_0] + ATP [cytosol_0] + ala-L-asp-L [extracellular_0] -> ADP [cytosol_0] + Phosphate [cytosol_0] + H+ [cytosol_0] + ala-L-asp-L [cytosol_0] | several | 3.6.3.23, 3.A.1.5.- | (fig|1736274.4.peg.2004 or fig|1736274.4.peg.1390 or fig|1736274.4.peg.3219) or (fig|1736274.4.peg.654 or fig|1736274.4.peg.1576) or (fig|1736274.4.peg.856 or fig|1736274.4.peg.3223 or fig|1736274.4.peg.541) or (fig|1736274.4.peg.652 or fig|1736274.4.peg.2001 or fig|1736274.4.peg.1574) | -
NADH dehydrogenase (demethylmenaquinone-8 & 2.8 protons) | NADH [cytosol_0] + 3.8 H+ [cytosol_0] + 2-Demethylmenaquinone 8 [cytosol_0] <-> NAD [cytosol_0] + 2.8 H+ [extracellular_0] + 2-Demethylmenaquinol 8 [cytosol_0] | several | 1.6.5.3 | fig|1736274.4.peg.3295 | -
ethanesulfonate transport via ABC system | H2O [cytosol_0] + ATP [cytosol_0] + ethanesulfonate [extracellular_0] -> ADP [cytosol_0] + Phosphate [cytosol_0] + H+ [cytosol_0] + ethanesulfonate [cytosol_0] | several | - | fig|1736274.4.peg.1176 and unknown genes | -
ATP phosphohydrolase taurine importing | H2O [cytosol_0] + ATP [cytosol_0] + Taurine [extracellular_0] -> ADP [cytosol_0] + Phosphate [cytosol_0] + H+ [cytosol_0] + Taurine [cytosol_0] | several | 3.6.3.36, 3.A.1.17.- | unknown genes and fig|1736274.4.peg.1176) or fig|1736274.4.peg.3897 | -
Gly-Phe ABC transporters | H2O [cytosol_0] + ATP [cytosol_0] + Gly-Phe [extracellular_0] -> ADP [cytosol_0] + Phosphate [cytosol_0] + H+ [cytosol_0] + Gly-Phe [cytosol_0] | several | 3.A.1.5.- | (fig|1736274.4.peg.2004 or fig|1736274.4.peg.3219 or fig|1736274.4.peg.1390) or (fig|1736274.4.peg.1576 or fig|1736274.4.peg.654) or (fig|1736274.4.peg.3223 or fig|1736274.4.peg.541 or fig|1736274.4.peg.856) or (fig|1736274.4.peg.2001 or fig|1736274.4.peg.652 or fig|1736274.4.peg.1574) | -
D serine transport via proton symport | H+ [extracellular_0] + D-Serine [extracellular_0] <-> H+ [cytosol_0] + D-Serine [cytosol_0] | several | 2.A.3.1.- | fig|1736274.4.peg.1410 or fig|1736274.4.peg.121 or fig|1736274.4.peg.2031 | -
SERt2 | L-Serine [extracellular_0] + H+ [extracellular_0] <-> L-Serine [cytosol_0] + H+ [cytosol_0] | several | 2.A.42.-.- | fig|1736274.4.peg.121 or fig|1736274.4.peg.1410 or fig|1736274.4.peg.2031 | -
D methionine transport via ABC system | H2O [cytosol_0] + ATP [cytosol_0] + D-Methionine [extracellular_0] -> ADP [cytosol_0] + Phosphate [cytosol_0] + H+ [cytosol_0] + D-Methionine [cytosol_0] | several | 7.4.2.j | fig|1736274.4.peg.1047 and fig|1736274.4.peg.1049 and unknown gene | -
Gly-Cys ABC transporters | H2O [cytosol_0] + ATP [cytosol_0] + Gly-Cys [extracellular_0] -> ADP [cytosol_0] + Phosphate [cytosol_0] + H+ [cytosol_0] + Gly-Cys [cytosol_0] | several | 3.A.1.5.- | (fig|1736274.4.peg.1390 or fig|1736274.4.peg.3219 or fig|1736274.4.peg.2004) or (fig|1736274.4.peg.1576 or fig|1736274.4.peg.654) or (fig|1736274.4.peg.541 or fig|1736274.4.peg.3223 or fig|1736274.4.peg.856) or (fig|1736274.4.peg.2001 or fig|1736274.4.peg.652 or fig|1736274.4.peg.1574) | -
Xanthine ion-coupled transport | H+ [extracellular_0] + XAN [extracellular_0] <-> H+ [cytosol_0] + XAN [cytosol_0] | several | 2.A.40.-.- | fig|1736274.4.peg.2741 | -
NADH dehydrogenase (ubiquinone-8 & 3.5 protons) | NADH [cytosol_0] + 4.5 H+ [cytosol_0] + Ubiquinone-8 [cytosol_0] <-> NAD [cytosol_0] + 3.5 H+ [extracellular_0] + Ubiquinol-8 [cytosol_0] | several | 1.6.5.3 | fig|1736274.4.peg.3295 | -
oligopeptide transporting ATPase | H2O [cytosol_0] + ATP [cytosol_0] + Gly-Gln [extracellular_0] -> ADP [cytosol_0] + Phosphate [cytosol_0] + H+ [cytosol_0] + Gly-Gln [cytosol_0] | several | 3.6.3.23, 3.A.1.5.- | (fig|1736274.4.peg.3219 or fig|1736274.4.peg.1390 or fig|1736274.4.peg.2004) or (fig|1736274.4.peg.654 or fig|1736274.4.peg.1576) or (fig|1736274.4.peg.856 or fig|1736274.4.peg.3223 or fig|1736274.4.peg.541) or (fig|1736274.4.peg.652 or fig|1736274.4.peg.2001 or fig|1736274.4.peg.1574) | -
allantoin transport in via proton symport | H+ [extracellular_0] + Allantoin [extracellular_0] <-> H+ [cytosol_0] + Allantoin [cytosol_0] | several | - | fig|1736274.4.peg.2051 | -
L arabinose transport via ABC system | H2O [cytosol_0] + ATP [cytosol_0] + L-Arabinose [extracellular_0] -> ADP [cytosol_0] + Phosphate [cytosol_0] + H+ [cytosol_0] + L-Arabinose [cytosol_0] | several | - | ((fig|1736274.4.peg.1972 or fig|1736274.4.peg.335) and (fig|1736274.4.peg.3716 or fig|1736274.4.peg.3788 or fig|1736274.4.peg.336) and fig|1736274.4.peg.337) or fig|1736274.4.peg.1742 or (fig|1736274.4.peg.2256 or fig|1736274.4.peg.1741) or (fig|1736274.4.peg.2255 or fig|1736274.4.peg.1740) | -
ATP phosphohydrolase disaccharide importing | H2O [cytosol_0] + ATP [cytosol_0] + Amylotriose [extracellular_0] -> ADP [cytosol_0] + Phosphate [cytosol_0] + H+ [cytosol_0] + Amylotriose [cytosol_0] | several | 3.6.3.18 | (fig|1736274.4.peg.2011 or fig|1736274.4.peg.3626 or fig|1736274.4.peg.1816 or fig|1736274.4.peg.3248 or fig|1736274.4.peg.3609 or fig|1736274.4.peg.1098) and (fig|1736274.4.peg.1815 or fig|1736274.4.peg.1097 or fig|1736274.4.peg.1750 or fig|1736274.4.peg.2010) and (fig|1736274.4.peg.1817 or fig|1736274.4.peg.2012 or fig|1736274.4.peg.1099 or fig|1736274.4.peg.3625) and unknown gene | -
D alanine transport via proton symport | H+ [extracellular_0] + D-Alanine [extracellular_0] <-> H+ [cytosol_0] + D-Alanine [cytosol_0] | several | 2.A.3.1.- | (fig|1736274.4.peg.2031 or fig|1736274.4.peg.1410 or fig|1736274.4.peg.121) or (unknown gene and (fig|1736274.4.peg.2031 or fig|1736274.4.peg.121 or fig|1736274.4.peg.1410)) | -
cytosine transport in via proton symport | H+ [extracellular_0] + Cytosine [extracellular_0] <-> H+ [cytosol_0] + Cytosine [cytosol_0] | several | - | fig|1736274.4.peg.2051 | -
K importing ATPase | H2O [cytosol_0] + ATP [cytosol_0] + K+ [extracellular_0] -> ADP [cytosol_0] + Phosphate [cytosol_0] + H+ [cytosol_0] + K+ [cytosol_0] | several | 3.6.3.10, 3.6.3.12, 7.2.2.d | fig|1736274.4.peg.185 or fig|1736274.4.peg.186 or fig|1736274.4.peg.184 | -
Thiamine transporter | H+ [extracellular_0] + Thiamin [extracellular_0] <-> H+ [cytosol_0] + Thiamin [cytosol_0] | several | - | fig|1736274.4.peg.2051 | -
monosaccharide transporting ATPase | H2O [cytosol_0] + ATP [cytosol_0] + Thyminose [extracellular_0] -> ADP [cytosol_0] + Phosphate [cytosol_0] + H+ [cytosol_0] + Thyminose [cytosol_0] | several | 3.6.3.17 | (fig|1736274.4.peg.2707 or fig|1736274.4.peg.3804 or fig|1736274.4.peg.2706 or fig|1736274.4.peg.3319 or fig|1736274.4.peg.3270) and unknown gene and fig|1736274.4.peg.3321 and (fig|1736274.4.peg.1426 or fig|1736274.4.peg.2877 or fig|1736274.4.peg.3320 or fig|1736274.4.peg.3271) | -